729.347 (emmamglass/PATHGENN): Sulfur metabolism
Organism: Parahaemophilus parainfluenzae
6 reactions and 6 genes.
The model file names no subsystems; reactions are grouped by the subsystem or pathway that their identifiers have in BiGG, VMH, KEGG or MetaCyc, so a group may be only a fragment of its pathway.
Gene identifiers with a prefix, such as hpr:PARA_07330, appear to be sequence matches in KEGG and can belong to other species.

- 3-phosphoadenylylsulfate + H2O => APS + Phosphate in the cytosol. 3'-Phospho-5'-Adenylyl Sulfate 3'-Phosphohydrolase (EC 3.1.3.7), encoded by hpr:PARA_07330.
- Alkanesulfonate + FMNH2 + O2 <=> H2O + FMN + Sulfite + RCHO in the cytosol. alkanesulfonate, reduced-FMN:oxygen oxidoreductase (EC 1.14.14.5), encoded by pam:PANA_1376.
- HCN + H2S2O3 <=> Thiocyanate + H+ + Sulfite in the cytosol. thiosulfate:cyanide sulfurtranserase (EC 2.8.1.1), encoded by fgu:SD28_01075 or hpr:PARA_04830.
- 6 H+ + Sulfite + 6 Reducedferredoxin <=> 3 H2O + H2S + 6 Oxidizedferredoxin in the cytosol. Sulfite Reductase (Ferredoxin) (EC 1.8.7.1), encoded by wsu:WS1004.
- FAD + AMP + H+ + Sulfite => APS + FADH2 in the cytosol. Amp,Sulfite:Acceptor Oxidoreductase (Adenosine-5'-Phosphosulfate-Forming) (EC 1.8.99.2), no gene assigned.
- Decylubiquinone + 2 H2S2O3 <=> Decylubiquinol + Tetrathionate in the cytosol. thiosulfate:6-decylubiquinone oxidoreductase (EC 1.8.5.2), encoded by nag:AArcMg_3529.